bin3.mdl (vicru93/Community-scale-metabolic-modelling-in-AD): Transport, extracellular
Organism: an organism or community that the file does not name
10 reactions and 8 genes.
The model file names no subsystems; reactions are grouped by the subsystem or pathway that their identifiers have in BiGG, VMH, KEGG or MetaCyc, so a group may be only a fragment of its pathway.

1. Na+/Proline-L symporter (rxn05221_c0)
   L-Proline [extracellular space] + Na+ [extracellular space] <=> L-Proline [cytosol] + Na+ [cytosol]
   Genes: Clostridiales_bacterium.CDS.209

2. Ammonia transport via diffusion (rxn05466_c0)
   NH3 [extracellular space] <=> NH3 [cytosol]
   Genes: Clostridiales_bacterium.CDS.1157

3. Transport of citrate, extracellular (rxn05211_c0), EC 2.A.1.6.-
   H+ [extracellular space] + Citrate [extracellular space] <=> H+ [cytosol] + Citrate [cytosol]
   Genes: Clostridiales_bacterium.CDS.1792 and Clostridiales_bacterium.CDS.1792_mRNA

4. Proton sodium antiport (rxn05209_c0)
   H+ [cytosol] + Na+ [extracellular space] <=> H+ [extracellular space] + Na+ [cytosol]
   Genes: Clostridiales_bacterium.CDS.1534_mRNA and Clostridiales_bacterium.CDS.72 and Clostridiales_bacterium.CDS.1534 and Clostridiales_bacterium.CDS.72_mRNA

5. pyruvate reversible transport via proton symport (rxn05469_c0)
   Pyruvate [extracellular space] + H+ [extracellular space] <=> Pyruvate [cytosol] + H+ [cytosol]

6. acetate reversible transport via proton symport (rxn05488_c0), EC 2.A.1.13.-
   Acetate [extracellular space] + H+ [extracellular space] <=> Acetate [cytosol] + H+ [cytosol]

7. O2 transport via diffusion (rxn05468_c0)
   O2 [extracellular space] => O2 [cytosol]

8. Thiamine transporter (rxn09657_c0)
   H+ [extracellular space] + Thiamin [extracellular space] => Thiamin [cytosol] + H+ [cytosol]

9. NADP transporter (rxn13360_c0)
   NADP [extracellular space] => NADP [cytosol]

10. potassium transport out via proton antiport (rxn05596_c0), EC 2.A.37.-.-
   H+ [cytosol] + K+ [extracellular space] => H+ [extracellular space] + K+ [cytosol]

Genes: Clostridiales_bacterium.CDS.209, Clostridiales_bacterium.CDS.1157, Clostridiales_bacterium.CDS.1792, Clostridiales_bacterium.CDS.1792_mRNA, Clostridiales_bacterium.CDS.1534_mRNA, Clostridiales_bacterium.CDS.72, Clostridiales_bacterium.CDS.1534, Clostridiales_bacterium.CDS.72_mRNA